Pyruvate metabolism in Thermotoga neapolitana DSM 4359
Subsystem of KBase model GCF_000018945.1, a genome-scale metabolic model of Thermotoga neapolitana DSM 4359. It holds 6 reactions and 6 genes.
The model file names no subsystems; reactions are grouped by the subsystem or pathway that their identifiers have in BiGG, VMH, KEGG or MetaCyc, so a group may be only a fragment of its pathway.

1. oxaloacetate carboxy-lyase (pyruvate-forming), EC 1.1.1.38, 1.1.1.40, 4.1.1.112
   Oxaloacetate + H+ ⇌ CO2 + Pyruvate  (cytosol)
   Genes: CTN_RS08460

2. (S)-Lactate:ferricytochrome-c 2-oxidoreductase, EC 1.1.2.3
   2 Cytochrome c3+ + L-Lactate ⇌ Pyruvate + 2 H+ + 2 Cytochrome c2+  (cytosol)
   Genes: CTN_RS03950

3. ATP:pyruvate,phosphate phosphotransferase, EC 2.7.9.1
   ATP + Phosphate + Pyruvate ⇌ PPi + AMP + Phosphoenolpyruvate + 2 H+  (cytosol)
   Genes: CTN_RS02030

4. Acetyl phosphate phosphohydrolase, EC 3.6.1.7
   H2O + Acetylphosphate → Phosphate + Acetate + H+  (cytosol)
   Genes: CTN_RS05705

5. (S)-Malate:NADP+ oxidoreductase(oxaloacetate-decarboxylating), EC 1.1.1.40
   NADP + L-Malate → NADPH + CO2 + Pyruvate  (cytosol)
   Genes: CTN_RS00595

6. (R)-S-Lactoylglutathione hydrolase, EC 3.1.2.6
   H2O + (R)-S-Lactoylglutathione → GSH + H+ + D-Lactate  (cytosol)
   Genes: CTN_RS02795

Genes: CTN_RS08460, CTN_RS03950, CTN_RS02030, CTN_RS05705, CTN_RS00595, CTN_RS02795